Pantothenate and CoA biosynthesis in Collinsella aerofaciens
Subsystem of 74426.49 (emmamglass/Bacterial_Pathogens_GENRE_Database), a genome-scale metabolic model of Collinsella aerofaciens. It holds 10 reactions and 10 genes.
The model file names no subsystems; reactions are grouped by the subsystem or pathway that their identifiers have in BiGG, VMH, KEGG or MetaCyc, so a group may be only a fragment of its pathway.
Identifiers like caer:CSV91_00970 are KEGG genes, often of other species, which seem to stand in for this genome's matching genes.

1. CoA:apo-[acyl-carrier-protein] pantetheinephosphotransferase, EC 2.7.8.-, 2.7.8.7
   apo-ACP + CoA <-> Adenosine 3-5-bisphosphate + ACP  (cytosol)
   Genes: caer:CSV91_00970 or caer:CSV91_06880

2. ATP:pantothenate 4'-phosphotransferase, EC 2.7.1.33, 2.7.1.34
   Pantetheine + ATP <-> Phosphopantetheine + ADP + H+  (cytosol)
   Genes: caer:CSV91_07990 or caer:CSV91_05745

3. Dephospho-CoA nucleotidohydrolase, EC 3.6.1.9
   Dephospho-CoA + H2O <-> Phosphopantetheine + AMP + 2 H+  (cytosol)
   Genes: gma:AciX8_2724

4. Pantetheine-Phosphate Adenylyltransferase, EC 2.7.7.3
   ATP + Phosphopantetheine -> PPi + Dephospho-CoA  (cytosol)
   Genes: caer:CSV91_02305

5. Dephospho-Coa Kinase, EC 2.7.1.24
   ATP + Dephospho-CoA -> ADP + CoA + H+  (cytosol)
   Genes: caer:CSV91_00765

6. ATP:pantothenate 4'-phosphotransferase, EC 2.7.1.33
   PAN + ATP <-> ADP + H+ + 4-phosphopantothenate  (cytosol)
   Genes: caer:CSV91_07990 or caer:CSV91_05745

7. (R)-4'-Phosphopantothenate:L-Cysteine Ligase, EC 6.3.2.5
   4-phosphopantothenate + CTP + L-Cysteine -> PPi + CMP + 2 H+ + (R)-4'-Phosphopantothenoyl-L-cysteine  (cytosol)
   Genes: caer:CSV91_03070

8. N-[(R)-4'-Phosphopantothenoyl]-L-cysteine carboxy-lyase, EC 4.1.1.36
   (R)-4'-Phosphopantothenoyl-L-cysteine + H+ -> CO2 + Phosphopantetheine  (cytosol)
   Genes: caer:CSV91_03070

9. ATP:pantothenate 4'-phosphotransferase, EC 2.7.1.33
   N-Pantothenoylcysteine + ATP <-> ADP + H+ + (R)-4'-Phosphopantothenoyl-L-cysteine  (cytosol)
   Genes: caer:CSV91_07990 or caer:CSV91_05745

10. (R)-Pantoate:NADP+ 2-oxidoreductase, EC 1.1.1.169
   Pantoate + NADP <-> 2-Dehydropantoate + NADPH + H+  (cytosol)
   Genes: sdz:Asd1617_00381 or caer:CSV91_01110

Genes: gma:AciX8_2724, caer:CSV91_00970, caer:CSV91_06880, caer:CSV91_03070, caer:CSV91_07990, caer:CSV91_05745, caer:CSV91_00765, caer:CSV91_02305, sdz:Asd1617_00381, caer:CSV91_01110